S1SBMLmodel (MolecularBioinformatics/NAD-GSMM): Mitochondrial transport - diffusion / artificial
Organism: Homo sapiens
11 reactions.

1. CO2tm CO2 transport (diffusion), mitochondrial (CO2tm)
   CO2 [unknownCompartment1] <=> CO2 [unknownCompartment2]

2. H2Otm H2O transport, mitochondrial (H2Otm)
   H2O [unknownCompartment1] <=> H2O [unknownCompartment2]

3. O2tm O2 transport (diffusion) (O2tm)
   Oxygen [unknownCompartment1] <=> Oxygen [unknownCompartment2]

4. GLYCtm glycerol transport (GLYCtm)
   Glycerol [unknownCompartment1] <=> Glycerol [unknownCompartment2]

5. CYANtm Cyanide transport via diffusion (CYANtm)
   Cyanide ion [unknownCompartment1] <=> Cyanide ion [unknownCompartment2]

6. TCYNTtmB MitoCore Thiocyanate transport via diffusion (mitochondrial) (TCYNTtmB_MitoCore)
   0.82 Proton Motive Force [unknownCompartment1] + Thiocyanate [unknownCompartment2] <=> 0.82 Proton Motive Force [unknownCompartment2] + Thiocyanate [unknownCompartment1]

7. PCREATtmdiffirB MitoCore Phosphocreatine transport to/from mitochondria (PCREATtmdiffirB_MitoCore)
   0.82 Proton Motive Force [unknownCompartment1] + Phosphocreatine [unknownCompartment2] <=> 0.82 Proton Motive Force [unknownCompartment2] + Phosphocreatine [unknownCompartment1]

8. r0838B MitoCore Ammonia free diffusion (r0838B_MitoCore)
   0.82 Proton Motive Force [unknownCompartment1] + Ammonia [unknownCompartment1] <=> 0.82 Proton Motive Force [unknownCompartment2] + Ammonia [unknownCompartment2]

9. CREATtmdiffir Creatine transport to/from mitochondria (CREATtmdiffir)
   Creatine [unknownCompartment1] <=> Creatine [unknownCompartment2]

10. r0941 Bicarbonate diffusion (r0941)
   HCO3- [unknownCompartment1] <=> HCO3- [unknownCompartment2]

11. Biomasst MitoCore Biomass pseudo transport (Biomasst_MitoCore)
   Biomass [unknownCompartment1] <=> Biomass [unknownCompartment2]